Cofactor and Prosthetic Group Metabolism in an organism or community that the file does not name
Subsystem of SRR9206446.asm1 (Gibbons-Lab/2021_microbiome_course_data), a genome-scale metabolic model of an organism or community that the file does not name. It holds 20 reactions and 24 genes.
The model file names no subsystems; reactions are grouped by the subsystem or pathway that their identifiers have in BiGG, VMH, KEGG or MetaCyc, so a group may be only a fragment of its pathway.

1. Alkaline phosphatase (Dihydroneopterin)
   2-Amino-4-hydroxy-6-(erythro-1,2,3-trihydroxypropyl)dihydropteridine triphosphate + 3 H2O → Dihydroneopterin + 2 H+ + 3 Phosphate  (cytosol)
   Genes: k141_112_44

2. GTP cyclohydrolase II
   GTP + 3 H2O → 2 5 Diamino 6 hydroxy 4 5 phosphoribosylamino pyrimidine + Formate + 2 H+ + Diphosphate  (cytosol)
   Genes: k141_55_10

3. ATP:GTP 3'-diphosphotransferase, EC 2.7.6.5
   ATP + GTP → AMP + Guanosine 3'-diphosphate 5'-triphosphate + H+  (cytosol)
   Genes: k141_111_116

4. Lipoate-ATP adenylate transferase
   ATP + H+ + Lipoate → Lipoyl-AMP + Diphosphate  (cytosol)
   Genes: k141_49_28

5. Nicotinamide ribonucleotide phosphohydrolase
   H2O + NMN → Phosphate + N Ribosylnicotinamide  (cytosol)
   Genes: k141_88_13

6. Purine-nucleoside phosphorylase
   Phosphate + N Ribosylnicotinamide ⇌ Nicotinamide + Alpha-D-Ribose 1-phosphate + H+  (cytosol)
   Genes: k141_103_170

7. Nucleotide phosphatase
   Nicotinate D-ribonucleoside + Phosphate ⇌ Nicotinate + Alpha-D-Ribose 1-phosphate + H+  (cytosol)
   Genes: k141_103_170

8. Pantothenate synthase
   Beta-Alanine + ATP + (R)-Pantoate → AMP + (R)-Pantothenate + Diphosphate + H+  (cytosol)
   Genes: k141_123_25

9. Phosphopantothenate-cysteine ligase
   D-4'-Phosphopantothenate + CTP + L-Cysteine → N-((R)-4-Phosphopantothenoyl)-L-cysteine + CMP + Diphosphate + H+  (cytosol)
   Genes: k141_36_149

10. Pyridoxal kinase
   ATP + Pyridoxal → ADP + Pyridoxal 5'-phosphate + H+  (cytosol)
   Genes: k141_63_441

11. Riboflavin kinase
   ATP + Riboflavin C17H20N4O6 → ADP + FMN C17H19N4O9P + H+  (cytosol)
   Genes: k141_18_28

12. FMN adenylyltransferase
   ATP + FMN C17H19N4O9P + H+ → FAD + Diphosphate  (cytosol)
   Genes: k141_18_28

13. Riboflavin synthase
   4-(1-D-Ribitylamino)-5-aminouracil + 3,4-dihydroxy-2-butanone 4-phosphate → 6,7-Dimethyl-8-(1-D-ribityl)lumazine + 2 H2O + Phosphate  (cytosol)
   Genes: k141_110_84

14. Staphyloferrin A Mediated Iron Acquisition
   Fe2+ + Staphyloferrin A ⇌ Iron bound extracellular staphyloferrin A  (extracellular space)
   Genes: k141_83_36

15. Staphyloferrin B Mediated Iron Acquisition
   Fe2+ + Staphyloferrin B ⇌ Iron bound extracellular staphyloferrin B  (extracellular space)
   Genes: k141_83_36

16. Superoxide dismutase
   2 Superoxide anion + 2 H+ → Hydrogen peroxide + O2  (cytosol)
   Genes: k141_75_155

17. Hydrogen peroxide reductase (thioredoxin), EC 1.11.1.15, 1.11.1.16
   Hydrogen peroxide + Reduced thioredoxin → 2 H2O + Oxidized thioredoxin  (cytosol)
   Genes: k141_122_53 or k141_33_130 or k141_45_137 or k141_61_45 or k141_8_7 or (k141_110_60 and k141_33_130) or (k141_110_60 and k141_61_45) or (k141_122_53 and k141_45_137) or (k141_45_137 and k141_61_45) or (k141_122_52 and k141_122_53 and k141_33_130) or (k141_122_53 and k141_45_137 and k141_61_45)

18. Glycine-cleavage complex
   GcvH N6-(lipoyl)lysine + Glycine + H+ → CO2 + S-Aminomethyldihydrolipoylprotein (gcvH)  (cytosol)
   Genes: k141_18_4 and k141_85_129

19. Glycine cleavage complex
   S-Aminomethyldihydrolipoylprotein (gcvH) + 5,6,7,8-Tetrahydrofolate → Dihydrolipolprotein (gcvH) + 5,10-Methylenetetrahydrofolate + Ammonium  (cytosol)
   Genes: k141_119_6 and k141_18_4

20. Glycine-cleavage complex
   Dihydrolipolprotein (gcvH) + NAD+ ⇌ GcvH N6-(lipoyl)lysine + H+ + NADH  (cytosol)
   Genes: k141_115_72 and k141_18_4

Genes: k141_112_44, k141_18_28, k141_18_4, k141_85_129, k141_119_6, k141_115_72, k141_55_10, k141_111_116, k141_49_28, k141_88_13, k141_103_170, k141_123_25, k141_36_149, k141_63_441, k141_110_84, k141_83_36, k141_75_155, k141_122_53, k141_33_130, k141_45_137, k141_61_45, k141_8_7, k141_110_60, k141_122_52